Valine, leucine and isoleucine degradation in Bacteroidales bacterium UBA3681
Subsystem of 1950498.0 (lanl/friendlyNets), a genome-scale metabolic model of Bacteroidales bacterium UBA3681. It holds 18 reactions and 11 genes.
The model file names no subsystems; reactions are grouped by the subsystem or pathway that their identifiers have in BiGG, VMH, KEGG or MetaCyc, so a group may be only a fragment of its pathway.

1. Propanoyl-CoA:carbon-dioxide ligase (ADP-forming) (rxn01355_c0), EC 6.4.1.3
   Propionyl-CoA + ATP + H2CO3 => D-methylmalonyl-CoA + ADP + Phosphate + H+  (cytosol)
   Genes: MDA3823438.1 or MDA3823136.1

2. Methylmalonyl-CoA epimerase (rxn01996_c0), EC 5.1.99.1
   L-methylmalonyl-CoA <=> D-methylmalonyl-CoA  (cytosol)
   Genes: MDA3823480.1

3. 2-methylpropanoyl-CoA:enzyme N6-(dihydrolipoyl)lysine S-(2-methylpropanoyl)transferase (rxn01925_c0), EC 2.3.1.168
   Dihydrolipoamide + Isobutyryl-CoA <=> CoA + S-(2-Methylpropionyl)-dihydrolipoamide  (cytosol)
   Genes: MDA3823079.1

4. rxn07431 (rxn07431_c0), EC 1.2.4.4
   Lipoamide + 2-Methyl-1-hydroxypropyl-TPP <=> TPP + S-(2-Methylpropionyl)-dihydrolipoamide  (cytosol)
   Genes: MDA3822475.1 and MDA3822475.1

5. rxn07434 (rxn07434_c0), EC 1.2.4.4
   3MOP + TPP + H+ => 2-Methyl-1-hydroxybutyl-TPP + CO2  (cytosol)
   Genes: MDA3822475.1 and MDA3822475.1

6. rxn07435 (rxn07435_c0), EC 1.2.4.4
   Lipoamide + 2-Methyl-1-hydroxybutyl-TPP <=> S-(2-Methylbutanoyl)-dihydrolipoamide-E + TPP  (cytosol)
   Genes: MDA3822475.1 and MDA3822475.1

7. rxn07433 (rxn07433_c0), EC 1.2.4.4
   3-Methyl-1-hydroxybutyl-TPP + Lipoamide <=> S-(3-Methylbutanoyl)-dihydrolipoamide-E + TPP  (cytosol)
   Genes: MDA3822475.1 and MDA3822475.1

8. rxn07430 (rxn07430_c0), EC 1.2.4.4
   TPP + H+ + 3-Methyl-2-oxobutanoate => CO2 + 2-Methyl-1-hydroxypropyl-TPP  (cytosol)
   Genes: MDA3822475.1 and MDA3822475.1

9. rxn07432 (rxn07432_c0), EC 1.2.4.4
   TPP + H+ + 4MOP => CO2 + 3-Methyl-1-hydroxybutyl-TPP  (cytosol)
   Genes: MDA3822475.1 and MDA3822475.1

10. 3-methylbutanoyl-CoA:enzyme N6-(dihydrolipoyl)lysine S-(3-methylbutanoyl)transferase (rxn06586_c0), EC 2.3.1.168
   Isovaleryl-CoA + Dihydrolipoamide <=> CoA + S-(3-Methylbutanoyl)-dihydrolipoamide-E  (cytosol)
   Genes: MDA3823079.1

11. (S)-2-methylbutanoyl-CoA:enzyme N6-(dihydrolipoyl)lysine S-(2-methylbutanoyl)transferase (rxn06335_c0), EC 2.3.1.168
   2-Methylbutyryl-CoA + Dihydrolipoamide <=> CoA + S-(2-Methylbutanoyl)-dihydrolipoamide-E  (cytosol)
   Genes: MDA3823079.1

12. (S)-3-Hydroxy-3-methylglutaryl-CoA hydro-lyase (trans-3-methylglutaconyl-CoA-forming) (rxn01504_c0), EC 4.2.1.18
   HMG-CoA <=> 3-Methylglutaconyl-CoA + H2O  (cytosol)
   Genes: MDA3823534.1

13. L-Isoleucine:2-oxoglutarate aminotransferase (rxn01575_c0), EC 2.6.1.42
   L-Isoleucine + 2-Oxoglutarate <=> L-Glutamate + 3MOP  (cytosol)
   Genes: MDA3822937.1

14. L-Valine:2-oxoglutarate aminotransferase (rxn00903_c0), EC 2.6.1.42, 2.6.1.6
   L-Valine + 2-Oxoglutarate <=> L-Glutamate + 3-Methyl-2-oxobutanoate  (cytosol)
   Genes: MDA3822937.1

15. L-Leucine:2-oxoglutarate aminotransferase (rxn00806_c0), EC 2.6.1.42, 2.6.1.6, 2.6.1.67
   2-Oxoglutarate + L-Leucine <=> 4MOP + L-Glutamate  (cytosol)
   Genes: MDA3822937.1

16. (R)-Methylmalonyl-CoA CoA-carbonylmutase (rxn00602_c0), EC 5.4.99.2
   L-methylmalonyl-CoA <=> Succinyl-CoA  (cytosol)
   Genes: MDA3823739.1 or MDA3823738.1

17. 3-Methylcrotonoyl-CoA:carbon-dioxide ligase (ADP-forming) (rxn02889_c0), EC 6.4.1.4
   Dimethylacryloyl-CoA + ATP + H2CO3 => ADP + Phosphate + H+ + 3-Methylglutaconyl-CoA  (cytosol)
   Genes: MDA3823533.1

18. acetyl-CoA:propanoyl-CoA 2-C-acetyltransferase (rxn00676_c0), EC 2.3.1.16, 2.3.1.9
   Acetyl-CoA + Propionyl-CoA <=> 2-Methylacetoacetyl-CoA + CoA  (cytosol)
   Genes: MDA3822261.1